GCF_001424045 (apachecolab/GEM-Generation-Pipeline): Carbohydrate Metabolism
Organism: an organism or community that the file does not name
7 reactions and 5 genes.
The model file names no subsystems; reactions are grouped by the subsystem or pathway that their identifiers have in BiGG, VMH, KEGG or MetaCyc, so a group may be only a fragment of its pathway.

- H2O + Lactose-6-phosphate ⇌ D-Galactose 6-phosphate + Beta-D-Glucose in the cytosol. 6-phospho-beta-galactosidase, encoded by WP_062596860.1.
- ATP + Beta-D-Glucose → ADP + Beta D glucose 6 phosphate + H+ in the cytosol. ATP D-glucose 6-phosphotransferase, encoded by WP_062593987.1.
- Acetate + ATP → Acetyl adenylate + Diphosphate in the cytosol. Acetate CoA ligase AMP-forming, encoded by WP_062595654.1.
- Acetyl adenylate + Coenzyme A ⇌ Acetyl-CoA + AMP in the cytosol. Acetyl adenylate CoA ligase AMP-forming, encoded by WP_062595654.1.
- Catechol + O2 → 2-Hydroxymuconate semialdehyde in the cytosol. Catechol oxygen 2 3-oxidoreductasedecyclizing, encoded by WP_062594935.1.
- Alpha D-glucose ⇌ D-Glucose in the cytosol. Aldose 1-epimerase (EC 5.1.3.3), encoded by WP_082477340.1. MetaNetX MNXR137960.
- ATP + D-Glucose → ADP + D-Glucose 6-phosphate + H+ in the cytosol. Hexokinase (D-glucose:ATP), encoded by WP_062593987.1.